One subsystem of SRR9206405.asm1 (Gibbons-Lab/2021_microbiome_course_data), a genome-scale metabolic model of an organism or community that the file does not name: 51 reactions and 45 genes.
The model file names no subsystems; reactions are grouped by the subsystem or pathway that their identifiers have in BiGG, VMH, KEGG or MetaCyc, so a group may be only a fragment of its pathway.

- Calcium [cytosol] + Sodium [periplasm] <=> Calcium [periplasm] + Sodium [cytosol]. Calcium / sodium antiporter (1:1), encoded by k141_54_311.
- 2 Chloride [cytosol] + H+ [periplasm] => 2 Chloride [periplasm] + H+ [cytosol]. Chloride transport out via proton antiport (2:1) (periplasm), encoded by k141_34_65 or k141_65_28.
- ATP [cytosol] + Copper [cytosol] + H2O [cytosol] => ADP [cytosol] + Copper [periplasm] + H+ [cytosol] + Phosphate [cytosol]. Copper (Cu+2) ABC transporter (periplasm) (EC 3.6.3.4), encoded by k141_35_193 or k141_44_187.
- 2-3-dihydroxybenzoylserine trimer-Fe-III [extracellular space] + H+ [periplasm] => 2-3-dihydroxybenzoylserine trimer-Fe-III [periplasm] + H+ [cytosol]. 23dhbsz3  Fe III import, encoded by k141_22_301.
- ATP [cytosol] + 2-3-dihydroxybenzoylserine trimer-Fe-III [periplasm] + H2O [cytosol] => ADP [cytosol] + 2-3-dihydroxybenzoylserine trimer-Fe-III [cytosol] + H+ [cytosol] + Phosphate [cytosol]. 23dhbsz3 Fe III transport via ABC system periplasm, encoded by k141_20_242.
- FADH2 + 2 2-3-dihydroxybenzoylserine trimer-Fe-III => 2 2-3-dihydroxybenzoylserine trimer + FAD + 2 Fe2+ + 4 H+ in the cytosol. Fe3dhbzs3 Fe III reduction and offloading, no gene assigned.
- 2-3-dihydroxybenzoylserine trimer + H2O => 2-3-dihydroxybenzoylserine dimer + 2,3-dihydroxybenzoylserine + H+ in the cytosol. 23DHBS polymer hydrolase, no gene assigned.
- 2-3-dihydroxybenzoylserine dimer + H2O => 2 2,3-dihydroxybenzoylserine + H+ in the cytosol. 23DHBS polymer hydrolase, no gene assigned.
- 4 Fe2+ + 4 H+ + O2 => 4 Iron (Fe3+) + 2 H2O in the cytosol. Ferroxidase (EC 1.16.3.1), encoded by k141_6_21.
- ATP [cytosol] + Fe2+ [periplasm] + H2O [cytosol] => ADP [cytosol] + Fe2+ [cytosol] + H+ [cytosol] + Phosphate [cytosol]. Iron (II) transport via ABC system (periplasm), encoded by k141_20_242 or k141_33_82.
- Fe2+ [periplasm] + H+ [periplasm] => Fe2+ [cytosol] + H+ [cytosol]. Iron (II) transport in via proton symport (periplasm), encoded by k141_9_50.
- ATP [cytosol] + Fe(III)dicitrate [periplasm] + H2O [cytosol] => ADP [cytosol] + 2 Citrate [cytosol] + Iron (Fe3+) [cytosol] + H+ [cytosol] + Phosphate [cytosol]. Iron transport from ferric-dicitrate via ABC system (periplasm), encoded by k141_20_242 or k141_22_31 or (k141_20_243 and k141_53_35).
- ATP [cytosol] + Fe-enterobactin [periplasm] + H2O [cytosol] => ADP [cytosol] + Fe-enterobactin [cytosol] + H+ [cytosol] + Phosphate [cytosol]. Fe-enterobactin transport via ABC system (periplasm) (EC 3.6.3.34), encoded by k141_20_242 or (k141_20_242 and k141_20_243).
- FADH2 + 2 Fe-enterobactin => 2 Enterochelin + FAD + 2 Fe2+ + 2 H+ in the cytosol. Fe-enterobactin reduction (Fe(III)-unloading), no gene assigned.
- Enterochelin [periplasm] + H+ [periplasm] => Enterochelin [extracellular space] + H+ [cytosol]. Enterochelin transport (secretion periplasm), no gene assigned.
- 4 Fe2+ + 4 H+ + O2 => 4 Iron (Fe3+) + 2 H2O in the periplasm. Ferroxidase (EC 1.16.3.1), no gene assigned.
- ATP [cytosol] + Iron (Fe3+) [periplasm] + H2O [cytosol] => ADP [cytosol] + Iron (Fe3+) [cytosol] + H+ [cytosol] + Phosphate [cytosol]. Iron (III) transport via ABC system (periplasm to cytoplasm) (EC 3.6.3.30), encoded by k141_22_31.
- ATP [cytosol] + H2O [cytosol] + Mercury charged 2 [cytosol] => ADP [cytosol] + H+ [cytosol] + Mercury charged 2 [periplasm] + Phosphate [cytosol]. Mercury (Hg+2) ABC transporter (periplasm), encoded by k141_35_193.
- Magnesium [periplasm] => Magnesium [cytosol]. Magnesium (+2) transport in via diffusion, encoded by k141_45_93.
- ATP [cytosol] + H2O [cytosol] + Magnesium [periplasm] => ADP [cytosol] + H+ [cytosol] + Magnesium [cytosol] + Phosphate [cytosol]. Magnesium (Mg+2) ABC transporter (ubtake, periplasm) (EC 3.6.3.2), encoded by k141_45_93 or k141_54_81.
- ATP [cytosol] + H2O [cytosol] + Manganese [periplasm] => ADP [cytosol] + H+ [cytosol] + Manganese [cytosol] + Phosphate [cytosol]. Manganese Mn2 transport via ABC system periplasm (EC 3.6.3.35), encoded by k141_20_242 or k141_8_110 or (k141_45_132 and k141_53_35).
- 2 H+ [periplasm] + Sodium [cytosol] => 2 H+ [cytosol] + Sodium [periplasm]. Sodium proton antiporter (H:NA is 2) (periplasm), encoded by k141_9_42.
- H+ [periplasm] + Sodium [cytosol] => H+ [cytosol] + Sodium [periplasm]. Sodium transport out via proton antiport (cytoplasm to periplasm), encoded by k141_14_148 or k141_34_13 or k141_71_35.
- Ammonium [periplasm] <=> Ammonium [cytosol]. Ammonia reversible transport (periplasm), encoded by k141_53_6 (can also be spontaneous).
- O2 [periplasm] <=> O2 [cytosol]. O2 transport via diffusion (periplasm), spontaneous (no gene).
- H+ [periplasm] + Phosphate [periplasm] => H+ [cytosol] + Phosphate [cytosol]. Phosphate reversible transport via symport (periplasm), encoded by k141_67_12.
- Phosphate [cytosol] => Phosphate [periplasm]. Phosphate export via facillated diffusion (periplasm), encoded by k141_54_84.
- ATP [cytosol] + H2O [cytosol] + Phosphate [periplasm] => ADP [cytosol] + H+ [cytosol] + 2 Phosphate [cytosol]. Phosphate transport via ABC system (uptake, periplasm) (EC 3.6.3.27), encoded by k141_32_29 and k141_32_30 and k141_32_31.
- ATP [cytosol] + H2O [cytosol] + Salmochelin-S4-Fe-III [periplasm] => ADP [cytosol] + H+ [cytosol] + Phosphate [cytosol] + Salmochelin-S4-Fe-III [cytosol]. Salmochelin S4 Fe III transport via ABC system periplasm, encoded by k141_20_242.
- FADH2 + 2 Salmochelin-S4-Fe-III => FAD + 2 Fe2+ + 4 H+ + 2 Salmochelin-S4 in the cytosol. Salmochelin S4 Fe III reduction Fe III unloading, no gene assigned.
- H+ [periplasm] + Salmochelin-S4 [periplasm] => H+ [cytosol] + Salmochelin-S4 [extracellular space]. Salmochelin S4 transport secretion periplasm, no gene assigned.
- Selenite [extracellular space] <=> Selenite [cytosol]. Selenite transport via diffusion, cytosol, no gene assigned.
- ATP [cytosol] + H2O [cytosol] + Selenate [periplasm] => ADP [cytosol] + H+ [cytosol] + Phosphate [cytosol] + Selenate [cytosol]. Selenatenate transport via ABC system (periplasm), encoded by k141_33_37 or k141_68_15 or k141_77_8.
- Selenate [extracellular space] <=> Selenate [cytosol]. SELt, no gene assigned.
- 2 H+ [periplasm] + Selenate [periplasm] => 2 H+ [cytosol] + Selenate [cytosol]. Selenate transport via proton symport (periplasm), encoded by k141_33_37.
- ATP [cytosol] + H2O [cytosol] + Selenite [periplasm] => ADP [cytosol] + H+ [cytosol] + Phosphate [cytosol] + Selenite [cytosol]. Selenite ABC transporter (periplasm), encoded by k141_33_37.
- H+ [periplasm] + Selenite [periplasm] => H+ [cytosol] + Selenite [cytosol]. Selenite transport via proton symport (periplasm), encoded by k141_33_37.
- H+ [periplasm] + Sulfate [periplasm] => H+ [cytosol] + Sulfate [cytosol]. Sulfate transport in via proton symport (periplasm to cytoplasm), encoded by k141_8_19.
- ATP [cytosol] + H2O [cytosol] + Sulfate [periplasm] => ADP [cytosol] + H+ [cytosol] + Phosphate [cytosol] + Sulfate [cytosol]. Sulfate transport via ABC system (periplasm) (EC 3.6.3.25), encoded by k141_22_294 or k141_32_30 or k141_33_37 or k141_76_57 or k141_77_8.
- ATP [cytosol] + H2O [cytosol] + Thiosulfate [periplasm] => ADP [cytosol] + H+ [cytosol] + Phosphate [cytosol] + Thiosulfate [cytosol]. Thiosulfate transport via ABC system (periplasm) (EC 3.6.3.25), encoded by k141_22_294 or k141_33_37 or k141_77_8.
- ATP [cytosol] + Cadmium [cytosol] + H2O [cytosol] => ADP [cytosol] + Cadmium [periplasm] + H+ [cytosol] + Phosphate [cytosol]. Cadmium (Cd+2) ABC transporter (periplasm) (EC 3.6.3.3, 3.6.3.46), encoded by k141_35_193.
- Cadmium [periplasm] => Cadmium [cytosol]. Cadmium (+2) transport in via permease (no H+), no gene assigned.
- ATP [cytosol] + Co2+ [cytosol] + H2O [cytosol] => ADP [cytosol] + Co2+ [periplasm] + H+ [cytosol] + Phosphate [cytosol]. Cobalt (Co+2) ABC transporter (periplasm), encoded by k141_33_37 or k141_35_193 or k141_4_10.
- ATP [cytosol] + Co2+ [periplasm] + H2O [cytosol] => ADP [cytosol] + Co2+ [cytosol] + H+ [cytosol] + Phosphate [cytosol]. Cobalt II transport via ABC system periplasm I, encoded by k141_22_294 or k141_33_37.
- ATP [cytosol] + H2O [cytosol] + Potassium [periplasm] => ADP [cytosol] + H+ [cytosol] + Potassium [cytosol] + Phosphate [cytosol]. Potassium ABC transporter (periplasm) (EC 3.6.3.10, 3.6.3.12), encoded by (k141_36_55 and k141_36_56) or (k141_36_54 and k141_36_55 and k141_36_56) or (k141_36_52 and k141_36_54 and k141_36_55 and k141_36_56).
- H+ [periplasm] + Potassium [cytosol] => H+ [cytosol] + Potassium [periplasm]. Potassium transport out via proton antiport (periplasm), encoded by k141_14_148 or k141_22_69 or k141_34_13 or k141_71_35 or (k141_45_59 and k141_45_60).
- H+ [periplasm] + Potassium [periplasm] => H+ [cytosol] + Potassium [cytosol]. Potassium transport in via proton symport (periplasm), encoded by k141_31_69 or k141_34_69 or k141_45_50.
- ATP [cytosol] + H2O [cytosol] + Nickel [cytosol] => ADP [cytosol] + H+ [cytosol] + Nickel [periplasm] + Phosphate [cytosol]. Nickle (Ni+2) ABC transporter (periplasm) (EC 3.6.3.24), encoded by k141_35_193.
- ATP [cytosol] + H2O [cytosol] + Nickel [periplasm] => ADP [cytosol] + H+ [cytosol] + Nickel [cytosol] + Phosphate [cytosol]. Nickel transport via ABC system (uptake, periplasm) (EC 3.6.3.24), encoded by k141_33_37 or k141_35_187 or k141_68_15.
- ATP [cytosol] + H2O [cytosol] + Zinc [cytosol] => ADP [cytosol] + H+ [cytosol] + Phosphate [cytosol] + Zinc [periplasm]. Zinc (Zn+2) ABC transporter, efflux (periplasm) (EC 3.6.3.5), encoded by k141_35_193 or k141_4_10.
- ATP [cytosol] + H2O [cytosol] + Zinc [periplasm] => ADP [cytosol] + H+ [cytosol] + Phosphate [cytosol] + Zinc [cytosol]. Zinc (Zn+2) transport via ABC system (periplasm) (EC 3.6.3.5), encoded by k141_8_110 or (k141_45_132 and k141_53_35) or (k141_45_132 and k141_8_110).

Genes: k141_54_311, k141_35_193, k141_34_65, k141_65_28, k141_33_37, k141_4_10, k141_44_187, k141_22_294, k141_20_242, k141_22_301, k141_33_82, k141_9_50, k141_22_31, k141_20_243, k141_53_35, k141_6_21, k141_36_55, k141_36_56, k141_36_54, k141_36_52, k141_31_69, k141_34_69, k141_45_50, k141_14_148, k141_22_69, k141_34_13, k141_71_35, k141_45_59, k141_45_60, k141_45_93, k141_54_81, k141_8_110, k141_45_132, k141_9_42, k141_53_6, k141_35_187, k141_68_15, k141_67_12, k141_54_84, k141_32_29, k141_32_30, k141_32_31, k141_77_8, k141_8_19, k141_76_57

Subsystem: Inorganic Ion Transport and Metabolism